MetaCyc:nitrogen remobilization from senescing leaves in Arabidopsis thaliana
Subsystem of Model Exported from COBRA Toolbox (emilpaulitz/PCM), a genome-scale metabolic model of Arabidopsis thaliana. It holds 3 reactions and 10 genes.

1. L-glutamate:ferredoxin oxidoreductase (transaminating), EC 1.4.7.1
   alpha-Ketoglutarate, 2-Oxoglutarate + Glutamine + 2 H+, proton + 2 Reduced ferredoxin → 2 Glutamate + 2 Oxidized ferredoxin  (chloroplast)
   Genes: LOC4339561 or LOC4344164 or lcl_NC_029256.1_prot_XP_015649247.1_3339 or lcl_NC_029262.1_prot_XP_015646712.1_2951
   KEGG R00021; MetaNetX MNXR100245

2. acetyl-CoA:oxaloacetate C-acetyltransferase (thioester-hydrolysing), EC 2.3.3.1, 2.3.3.3, 2.3.3.5, 2.3.3.16
   H2O, water + [FA0705] CoA 2:0 [Acetyl coenzyme A] + Oxaloacetate → Coenzyme A + H+, proton + Citrate  (chloroplast)
   Genes: lcl_NC_029257.1_prot_XP_015627140.1_972 or lcl_NC_029266.1_prot_XP_015618050.1_1718
   Rhea 16845, 16846; KEGG R00351; MetaNetX MNXR190844

3. citrate hydro-lyase (cis-aconitate-forming), EC 4.2.1.3
   Citrate ⇌ H2O, water + cis-Aconitate  (chloroplast)
   Genes: LOC4331547 or LOC9270306 or lcl_NC_029258.1_prot_XP_015631409.1_407 or lcl_NC_029263.1_prot_XP_015650034.1_668
   Rhea 10228, 10229; KEGG R01325; MetaNetX MNXR154367

Genes: LOC4339561, LOC4344164, lcl_NC_029256.1_prot_XP_015649247.1_3339, lcl_NC_029262.1_prot_XP_015646712.1_2951, lcl_NC_029257.1_prot_XP_015627140.1_972, lcl_NC_029266.1_prot_XP_015618050.1_1718, LOC4331547, LOC9270306, lcl_NC_029258.1_prot_XP_015631409.1_407, lcl_NC_029263.1_prot_XP_015650034.1_668